pyrimidine deoxyribonucleotides de novo biosynthesis II in an organism or community that the file does not name
Subsystem of Andres (Talon-Jost/SynCom), a genome-scale metabolic model of an organism or community that the file does not name. It holds 33 reactions and 8 genes.

- H2O + NAD -> 2 H+ + AMP + Nicotinamide ribonucleotide in the cytosol. NAD+ phosphohydrolase (EC 3.6.1.22), encoded by gnl_DSMZ_unitig_0_quiver_consensus_1038690_1039283 or gnl_DSMZ_unitig_0_quiver_consensus_3010498_3011316 or gnl_DSMZ_unitig_0_quiver_consensus_6864770_6865219. KEGG R00103; MetaNetX MNXR101861.
- ATP + 2'-Deoxy-5-hydroxymethylcytidine-5'-diphosphate <-> ADP + 2'-Deoxy-5-hydroxymethylcytidine-5'-triphosphate in the cytosol. ATP:2'-deoxy-5-hydroxymethylcytidine-5'-diphosphate phosphotransferase (EC 2.7.4.6), encoded by gnl_DSMZ_unitig_0_quiver_consensus_5731368_5730946. KEGG R00139; MetaNetX MNXR106405.
- ATP + UDP <-> ADP + UTP in the cytosol. ATP:UDP phosphotransferase (EC 2.7.4.6), encoded by gnl_DSMZ_unitig_0_quiver_consensus_5731368_5730946. KEGG R00156; MetaNetX MNXR101935.
- H2O + UTP -> PPi + 2 H+ + UMP in the cytosol. Uridine triphosphate pyrophosphohydrolase (EC 3.6.1.23, 3.6.1.9, 3.6.1.19), encoded by gnl_DSMZ_unitig_0_quiver_consensus_1038690_1039283 or gnl_DSMZ_unitig_0_quiver_consensus_6864770_6865219. KEGG R00662; MetaNetX MNXR102055.
- H2O + FAD -> 2 H+ + AMP + FMN in the cytosol. FAD nucleotidohydrolase (EC 3.6.1.23, 3.6.1.9, 3.6.1.19), encoded by gnl_DSMZ_unitig_0_quiver_consensus_1038690_1039283 or gnl_DSMZ_unitig_0_quiver_consensus_6864770_6865219. KEGG R00160; MetaNetX MNXR99209.
- 5-10-Methylenetetrahydrofolate + dUMP + FMNH2 <-> H+ + FMN + Tetrahydrofolate + dTMP in the cytosol. TMDSf (EC 2.1.1.45), encoded by gnl_DSMZ_unitig_0_quiver_consensus_6664843_6663875.
- H+ + ATP + dTMP <-> ADP + dTDP in the cytosol. ATP:dTMP phosphotransferase (EC 2.7.4.12, 2.7.4.13, 2.7.4.9), encoded by gnl_DSMZ_unitig_0_quiver_consensus_1971848_1972477 or gnl_DSMZ_unitig_0_quiver_consensus_6871775_6872386. KEGG R02094; MetaNetX MNXR97804.
- ATP + dTDP <-> ADP + TTP in the cytosol. ATP:dTDP phosphotransferase (EC 2.7.4.6), encoded by gnl_DSMZ_unitig_0_quiver_consensus_5731368_5730946. KEGG R02093; MetaNetX MNXR101937.
- H2O + UDP-glucose -> 2 H+ + UMP + Glucose-1-phosphate in the cytosol. UDP-glucose glucophosphohydrolase (EC 3.6.1.23, 3.6.1.9, 3.6.1.19), encoded by gnl_DSMZ_unitig_0_quiver_consensus_1038690_1039283 or gnl_DSMZ_unitig_0_quiver_consensus_6864770_6865219. MetaNetX MNXR105070.
- ATP + GDP <-> ADP + GTP in the cytosol. ATP:GDP phosphotransferase (EC 2.7.4.6), encoded by gnl_DSMZ_unitig_0_quiver_consensus_5731368_5730946. KEGG R00330; MetaNetX MNXR96119.
- ATP + NDP <-> ADP + NTP in the cytosol. ATP:nucleoside-diphosphate phosphotransferase (EC 2.7.4.6), encoded by gnl_DSMZ_unitig_0_quiver_consensus_5731368_5730946. KEGG R00331; MetaNetX MNXR106478.
- H2O + GTP -> PPi + 2 H+ + GMP in the cytosol. GTP diphosphohydrolase (diphosphate-forming) (EC 3.6.1.23, 3.6.1.9, 3.6.1.19), encoded by gnl_DSMZ_unitig_0_quiver_consensus_1038690_1039283 or gnl_DSMZ_unitig_0_quiver_consensus_6864770_6865219. KEGG R00426; MetaNetX MNXR102052.
- H2O + 3-phosphoadenylylsulfate -> 2 H+ + Adenosine 3-5-bisphosphate + Sulfate in the cytosol. 3'-phosphoadenylyl-sulfate sulfohydrolase (EC 3.6.1.23, 3.6.1.9, 3.6.1.19), encoded by gnl_DSMZ_unitig_0_quiver_consensus_1038690_1039283 or gnl_DSMZ_unitig_0_quiver_consensus_6864770_6865219. KEGG R00507; MetaNetX MNXR102378.
- ATP + CDP <-> ADP + CTP in the cytosol. ATP:CDP phosphotransferase (EC 2.7.4.6), encoded by gnl_DSMZ_unitig_0_quiver_consensus_5731368_5730946. KEGG R00570; MetaNetX MNXR101936.
- H2O + H+ + CTP -> NH3 + UTP in the cytosol. CTP aminohydrolase (EC 3.5.4.13), encoded by gnl_DSMZ_unitig_0_quiver_consensus_1452558_1453121. KEGG R00568; MetaNetX MNXR97202.
- ATP + IDP <-> ADP + ITP in the cytosol. ATP:IDP phosphotransferase (EC 2.7.4.6), encoded by gnl_DSMZ_unitig_0_quiver_consensus_5731368_5730946. KEGG R00722; MetaNetX MNXR101941.
- H2O + ITP -> PPi + 2 H+ + IMP in the cytosol. Inosine 5'-triphosphate pyrophosphohydrolase (EC 3.6.1.23, 3.6.1.9, 3.6.1.19), encoded by gnl_DSMZ_unitig_0_quiver_consensus_1038690_1039283 or gnl_DSMZ_unitig_0_quiver_consensus_6864770_6865219. KEGG R00720; MetaNetX MNXR102056.
- ATP + dADP <-> ADP + dATP in the cytosol. ATP:dADP phosphotransferase (EC 2.7.4.6), encoded by gnl_DSMZ_unitig_0_quiver_consensus_5731368_5730946. KEGG R01137; MetaNetX MNXR101940.
- ATP + dGDP <-> ADP + dGTP in the cytosol. ATP:dGDP phosphotransferase (EC 2.7.4.6), encoded by gnl_DSMZ_unitig_0_quiver_consensus_5731368_5730946. KEGG R01857; MetaNetX MNXR96118.
- H2O + dGTP -> PPi + 2 H+ + dGMP in the cytosol. 2'-Deoxyguanosine 5'-triphosphate diphosphohydrolase (EC 3.6.1.23, 3.6.1.9, 3.6.1.19), encoded by gnl_DSMZ_unitig_0_quiver_consensus_1038690_1039283 or gnl_DSMZ_unitig_0_quiver_consensus_6864770_6865219. KEGG R01855; MetaNetX MNXR102049.
- ATP + dCDP <-> ADP + dCTP in the cytosol. ATP:dCDP phosphotransferase (EC 2.7.4.6), encoded by gnl_DSMZ_unitig_0_quiver_consensus_5731368_5730946. KEGG R02326; MetaNetX MNXR101939.
- H2O + H+ + dCTP -> NH3 + dUTP in the cytosol. dCTP aminohydrolase (EC 3.5.4.13), encoded by gnl_DSMZ_unitig_0_quiver_consensus_1452558_1453121. KEGG R02325; MetaNetX MNXR97201.
- H2O + dUTP -> PPi + 2 H+ + dUMP in the cytosol. dUTP nucleotidohydrolase (EC 3.6.1.23, 3.6.1.9, 3.6.1.19), encoded by gnl_DSMZ_unitig_0_quiver_consensus_1038690_1039283 or gnl_DSMZ_unitig_0_quiver_consensus_6864770_6865219. KEGG R02100; MetaNetX MNXR97822.
- H+ + ATP + dUMP <-> ADP + dUDP in the cytosol. ATP:dUMP phosphotransferase (EC 2.7.4.12, 2.7.4.13, 2.7.4.9), encoded by gnl_DSMZ_unitig_0_quiver_consensus_1971848_1972477. KEGG R02098; MetaNetX MNXR105160.
- ATP + dUDP <-> ADP + dUTP in the cytosol. ATP:dUDP phosphotransferase (EC 2.7.4.6), encoded by gnl_DSMZ_unitig_0_quiver_consensus_5731368_5730946. KEGG R02331; MetaNetX MNXR101938.
- 5-10-Methylenetetrahydrofolate + dUMP -> Dihydrofolate + dTMP in the cytosol. 5,10-Methylenetetrahydrofolate:dUMP C-methyltransferase (EC 2.1.1.45), encoded by gnl_DSMZ_unitig_0_quiver_consensus_6664843_6663875. KEGG R02101; MetaNetX MNXR104889.
- H2O + XTP -> PPi + 2 H+ + XMP in the cytosol. XTP pyrophosphohydrolase (EC 3.6.1.23, 3.6.1.9, 3.6.1.19), encoded by gnl_DSMZ_unitig_0_quiver_consensus_1038690_1039283 or gnl_DSMZ_unitig_0_quiver_consensus_6864770_6865219. KEGG R02720; MetaNetX MNXR102051.
- H2O + Deamido-NAD -> 2 H+ + AMP + Nicotinate ribonucleotide in the cytosol. Deamino-NAD+ nucleotidohydrolase (EC 3.6.1.22), encoded by gnl_DSMZ_unitig_0_quiver_consensus_1038690_1039283 or gnl_DSMZ_unitig_0_quiver_consensus_3010498_3011316 or gnl_DSMZ_unitig_0_quiver_consensus_6864770_6865219. KEGG R03004; MetaNetX MNXR97624.
- H2O + Dephospho-CoA -> 2 H+ + AMP + Phosphopantetheine in the cytosol. Dephospho-CoA nucleotidohydrolase (EC 3.6.1.23, 3.6.1.9, 3.6.1.19), encoded by gnl_DSMZ_unitig_0_quiver_consensus_1038690_1039283 or gnl_DSMZ_unitig_0_quiver_consensus_6864770_6865219. KEGG R03036; MetaNetX MNXR97763.
- ATP + dIDP <-> ADP + dITP in the cytosol. ATP:dIDP phosphotransferase (EC 2.7.4.6), encoded by gnl_DSMZ_unitig_0_quiver_consensus_5731368_5730946. KEGG R03530; MetaNetX MNXR101934.
- H2O + dITP -> PPi + 2 H+ + dIMP in the cytosol. 2'-Deoxyinosine-5'-triphosphate pyrophosphohydrolase (EC 3.6.1.23, 3.6.1.9, 3.6.1.19), encoded by gnl_DSMZ_unitig_0_quiver_consensus_1038690_1039283 or gnl_DSMZ_unitig_0_quiver_consensus_6864770_6865219. KEGG R03531; MetaNetX MNXR102050.
- H2O + Dinucleotide -> 2 Mononucleotide in the cytosol. Dinucleotide nucleotidohydrolase (EC 3.6.1.23, 3.6.1.9, 3.6.1.19), encoded by gnl_DSMZ_unitig_0_quiver_consensus_1038690_1039283 or gnl_DSMZ_unitig_0_quiver_consensus_6864770_6865219. KEGG R00056; MetaNetX MNXR106363.
- H2O + 6-Thioinosine-5'-triphosphate -> PPi + H+ + 6-Thioinosine 5'-monophosphate in the cytosol. inosine triphosphate pyrophosphatase (EC 3.6.1.23, 3.6.1.9, 3.6.1.19), encoded by gnl_DSMZ_unitig_0_quiver_consensus_1038690_1039283 or gnl_DSMZ_unitig_0_quiver_consensus_6864770_6865219. KEGG R08243; MetaNetX MNXR111800.